One subsystem of AGORA2 Escherichia coli 55989, a genome-scale metabolic model of Escherichia coli 55989, version 2.01: 13 reactions and 23 genes.

1. D-Glutamate hydro-lyase (cyclizing)
   D-Glutamate <-> 5-Oxo-D-proline + H2O  (cytosol)
   Genes: EC55989_RS14870

2. glutamate racemase, EC 5.1.1.3
   D-Glutamate <-> L-glutamate  (cytosol)
   Genes: 585055.8.4488.peg
   MetaNetX MNXR31606

3. 4-aminobutyrate transaminase, EC 2.6.1.19
   4-Aminobutanoate + 2-Oxoglutarate <-> L-glutamate + Succinic semialdehyde  (cytosol)
   Genes: EC55989_RS15070 or EC55989_RS07590
   MetaNetX MNXR30569

4. L-Alanine Transaminase, EC 2.6.1.2
   2-Oxoglutarate + L-alanine <-> L-glutamate + Pyruvate  (cytosol)
   Genes: 585055.8.2575.peg
   Rhea 19456; KEGG R00258; MetaNetX MNXR95698

5. ATP:L-glutamate 1-phosphotransferase
   ATP + L-glutamate + H+ <-> ADP + L-Glutamyl 1-phosphate  (cytosol)
   Genes: EC55989_RS16530 or WP_000111269.1

6. Glutamine Synthetase, EC 6.3.1.2
   ATP + L-glutamate + Ammonium -> ADP + L-glutamine + H+ + phosphate  (cytosol)
   Genes: 585055.8.4373_18.peg
   Rhea 16172; KEGG R00253; MetaNetX MNXR100024

7. glutaminase, EC 1.4.1.13, 1.4.7.1, 3.5.1.2, 3.5.1.38, 4.3.3.6, 6.3.4.2, 6.3.5.2, 6.3.5.4, 6.3.5.5
   L-glutamine + H2O -> L-glutamate + Ammonium  (cytosol)
   Genes: 585055.8.1689.peg or 585055.8.511.peg
   Rhea 15892; KEGG R00256; MetaNetX MNXR100030

8. Glutamate Decarboxylase, EC 4.1.1.15
   L-glutamate + H+ -> 4-Aminobutanoate + CO2  (cytosol)
   Genes: (EC55989_RS20255 or EC55989_RS08390) or (WP_001295380.1 or WP_000978647.1)
   Rhea 17788; KEGG R00261; MetaNetX MNXR95942

9. glutamate dehydrogenase (NADP), EC 1.4.1.4
   L-glutamate + H2O + NADP+ <-> 2-Oxoglutarate + H+ + NADPH + Ammonium  (cytosol)
   Genes: 585055.8.1962_8.peg
   MetaNetX MNXR82980

10. L-Glutamate:NADP+ oxidoreductase (transaminating), EC 1.4.1.13
   2 L-glutamate + NADP+ <-> 2-Oxoglutarate + L-glutamine + H+ + NADPH  (cytosol)
   Genes: (EC55989_RS14930 or EC55989_RS18610) and (EC55989_RS18605 or EC55989_RS17115)
   MetaNetX MNXR31609

11. glutamate synthase (NADH2), EC 1.4.1.13
   2-Oxoglutarate + L-glutamine + H+ + NADH -> 2 L-glutamate + NAD+  (cytosol)
   Genes: 585055.8.2784_2.peg or 585055.8.3670_1.peg or 585055.8.3671_2.peg
   MetaNetX MNXR31608

12. 1-pyrroline-5-carboxylate dehydrogenase, EC 1.5.1.12
   1-Pyrroline-5-carboxylate + 2 H2O + NAD+ -> L-glutamate + H+ + NADH  (cytosol)
   Genes: EC55989_RS05825
   MetaNetX MNXR69619

13. 1-pyrroline-5-carboxylate dehydrogenase, EC 1.5.1.12
   L-Glutamate 5-semialdehyde + H2O + NAD+ -> L-glutamate + 2 H+ + NADH  (cytosol)
   Genes: EC55989_RS05825
   MetaNetX MNXR32297

Genes: EC55989_RS15070, EC55989_RS07590, 585055.8.2575.peg, EC55989_RS16530, WP_000111269.1, 585055.8.4373_18.peg, EC55989_RS20255, EC55989_RS08390, WP_001295380.1, WP_000978647.1, 585055.8.1962_8.peg, EC55989_RS14870, 585055.8.1689.peg, 585055.8.511.peg, EC55989_RS14930, EC55989_RS18610, EC55989_RS18605, EC55989_RS17115, 585055.8.4488.peg, 585055.8.2784_2.peg, 585055.8.3670_1.peg, 585055.8.3671_2.peg, EC55989_RS05825

Subsystem: Glutamate metabolism